Glycerophospholipid metabolism in Escherichia coli KTE53 (part 2 of 2)
Subsystem of AGORA2 Escherichia coli KTE53, a genome-scale metabolic model of Escherichia coli KTE53, version 2.01. It holds 206 reactions and 80 genes.

- H+ + Phosphatidylserine (14-methyl-hexadecanoyl, anteiso-C17) -> CO2 + Phosphatidylethanolamine (14-methyl-hexadecanoyl, anteiso-C17) in the cytosol. anteisoheptadecanoyl-phosphatidylserine decarboxylase (EC 4.1.1.65), encoded by A1SE_RS23055.
- Glycerol 3-phosphate + H+ + fa1coa,Iso-C14:0 CoA Isotetradecanoyl-CoA -> 1-isotetradecanoyl-sn-glycerol 3-phosphate (12-methyl-tridecanoyl, iso-C14) + CoA in the cytosol. isotetradecanoyl-glycerol-3-phosphate O-acyltransferase (EC 2.3.1.15), encoded by (WP_001272796.1 or A1SE_RS23755) or (A1SE_RS03655 and A1SE_RS14515).
- 1-isotetradecanoyl-sn-glycerol 3-phosphate (12-methyl-tridecanoyl, iso-C14) + fa1coa,Iso-C14:0 CoA Isotetradecanoyl-CoA -> CoA + H+ + 1,2-diisotetradecanoyl-sn-glycerol 3-phosphate (12-methyl-tridecanoyl, iso-C14) in the cytosol. isotetradecanoyl-1-acylglycerol-3-phosphate O-acyltransferase (EC 2.3.1.51), encoded by WP_001443202.1 or WP_000965712.1 or A1SE_RS03905.
- CTP + H+ + 1,2-diisotetradecanoyl-sn-glycerol 3-phosphate (12-methyl-tridecanoyl, iso-C14) -> CDP-1,2-diisotetradecanoylglycerol (12-methyl-tridecanoyl, iso-C14) + Diphosphate in the cytosol. isotetradecanoyl-phosphatidate cytidylyltransferase (EC 2.7.7.41), encoded by A1SE_RS12960 or WP_000922440.1 or A1SE_RS20955.
- CDP-1,2-diisotetradecanoylglycerol (12-methyl-tridecanoyl, iso-C14) + Glycerol 3-phosphate -> CMP + H+ + Phosphatidylglycerophosphate (12-methyltridecanoyl, iso-C14) in the cytosol. isotetradecanoyl-CDPdiacylglycerolsn-glycerol-3-phosphate 3-phosphatidyltransferase (EC 2.7.8.5), encoded by WP_001160187.1 or A1SE_RS12965 or A1SE_RS10490.
- H2O + Phosphatidylglycerophosphate (12-methyltridecanoyl, iso-C14) -> Phosphatidylglycerol (12-methyltridecanoyl, iso-C14) + phosphate in the cytosol. isotetradecanoyl-Phosphatidylglycerophosphate phosphohydrolase (EC 3.1.3.27), encoded by (A1SE_RS18560 or WP_000154049.1) or (A1SE_RS13350 or WP_001256548.1).
- CDP-1,2-diisotetradecanoylglycerol (12-methyl-tridecanoyl, iso-C14) + L-serine -> CMP + H+ + Phosphatidylserine (12-methyl-tridecanoyl, iso-C14) in the cytosol. isotetradecanoyl-CDPdiacylglycerol-serine O-phosphatidyltransferase (EC 2.7.8.8), encoded by A1SE_RS06710.
- H+ + Phosphatidylserine (12-methyl-tridecanoyl, iso-C14) -> CO2 + Phosphatidylethanolamine (12-methyl-tridecanoyl, iso-C14) in the cytosol. isotetradecanoyl-phosphatidylserine decarboxylase (EC 4.1.1.65), encoded by A1SE_RS23055.
- Glycerol 3-phosphate + H+ + fa3coa,Iso-C15:0 CoA Isopentadecanoyl-CoA -> 1-isopentadecanoyl-sn-glycerol 3-phosphate (13-methyl-tetradecanoyl, iso-C15) + CoA in the cytosol. isopentadecanoyl-glycerol-3-phosphate O-acyltransferase (EC 2.3.1.15), encoded by (WP_001272796.1 or A1SE_RS23755) or (A1SE_RS03655 and A1SE_RS14515).
- 1-isopentadecanoyl-sn-glycerol 3-phosphate (13-methyl-tetradecanoyl, iso-C15) + fa3coa,Iso-C15:0 CoA Isopentadecanoyl-CoA -> CoA + H+ + 1,2-diisopentadecanoyl-sn-glycerol 3-phosphate (13-methyl-tetradecanoyl, iso-C15) in the cytosol. isopentadecanoyl-1-acylglycerol-3-phosphate O-acyltransferase (EC 2.3.1.51), encoded by WP_001443202.1 or WP_000965712.1 or A1SE_RS03905.
- CTP + H+ + 1,2-diisopentadecanoyl-sn-glycerol 3-phosphate (13-methyl-tetradecanoyl, iso-C15) -> CDP-1,2-diisopentadecanoylglycerol (13-methyl-tetradecanoyl, iso-C15) + Diphosphate in the cytosol. isopentadecanoyl-phosphatidate cytidylyltransferase (EC 2.7.7.41), encoded by A1SE_RS20955 or WP_000922440.1 or A1SE_RS12960.
- CDP-1,2-diisopentadecanoylglycerol (13-methyl-tetradecanoyl, iso-C15) + Glycerol 3-phosphate -> CMP + H+ + Phosphatidylglycerophosphate (13-methyltetradecanoyl, iso-C15) in the cytosol. isopentadecanoyl-CDPdiacylglycerolsn-glycerol-3-phosphate 3-phosphatidyltransferase (EC 2.7.8.5), encoded by A1SE_RS12965 or A1SE_RS10490 or WP_001160187.1.
- H2O + Phosphatidylglycerophosphate (13-methyltetradecanoyl, iso-C15) -> Phosphatidylglycerol (13-methyltetradecanoyl, iso-C15) + phosphate in the cytosol. isopentadecanoyl-Phosphatidylglycerophosphate phosphohydrolase (EC 3.1.3.27), encoded by (A1SE_RS18560 or WP_000154049.1) or (A1SE_RS13350 or WP_001256548.1).
- CDP-1,2-diisopentadecanoylglycerol (13-methyl-tetradecanoyl, iso-C15) + L-serine -> CMP + H+ + Phosphatidylserine (13-methyl-tetradecanoyl, iso-C15) in the cytosol. isopentadecanoyl-CDPdiacylglycerol-serine O-phosphatidyltransferase (EC 2.7.8.8), encoded by A1SE_RS06710.
- H+ + Phosphatidylserine (13-methyl-tetradecanoyl, iso-C15) -> CO2 + Phosphatidylethanolamine (13-methyl-tetradecanoyl, iso-C15) in the cytosol. isopentadecanoyl-phosphatidylserine decarboxylase (EC 4.1.1.65), encoded by A1SE_RS23055.
- Glycerol 3-phosphate + H+ + fa6coa,Iso-C16:0 CoA Isohexadecanoyl-CoA -> 1-isohexadecanoyl-sn-glycerol 3-phosphate (14-methyl-pentadecanoyl, iso-C16) + CoA in the cytosol. isohexadecanoyl-glycerol-3-phosphate O-acyltransferase (EC 2.3.1.15), encoded by (WP_001272796.1 or A1SE_RS23755) or (A1SE_RS03655 and A1SE_RS14515).
- 1-isohexadecanoyl-sn-glycerol 3-phosphate (14-methyl-pentadecanoyl, iso-C16) + fa6coa,Iso-C16:0 CoA Isohexadecanoyl-CoA -> CoA + H+ + 1,2-diisohexadecanoyl-sn-glycerol 3-phosphate (14-methyl-pentadecanoyl, iso-C16) in the cytosol. isohexadecanoyl-1-acylglycerol-3-phosphate O-acyltransferase (EC 2.3.1.51), encoded by A1SE_RS03905 or WP_000965712.1 or WP_001443202.1.
- CTP + H+ + 1,2-diisohexadecanoyl-sn-glycerol 3-phosphate (14-methyl-pentadecanoyl, iso-C16) -> CDP-1,2-diisohexadecanoylglycerol (14-methyl-pentadecanoyl, iso-C16) + Diphosphate in the cytosol. isohexadecanoyl-phosphatidate cytidylyltransferase (EC 2.7.7.41), encoded by A1SE_RS20955 or A1SE_RS12960 or WP_000922440.1.
- CDP-1,2-diisohexadecanoylglycerol (14-methyl-pentadecanoyl, iso-C16) + Glycerol 3-phosphate -> CMP + H+ + Phosphatidylglycerophosphate (14-methylpentadecanoyl, iso-C16) in the cytosol. isohexadecanoyl-CDPdiacylglycerolsn-glycerol-3-phosphate 3-phosphatidyltransferase (EC 2.7.8.5), encoded by WP_001160187.1 or A1SE_RS12965 or A1SE_RS10490.
- H2O + Phosphatidylglycerophosphate (14-methylpentadecanoyl, iso-C16) -> Phosphatidylglycerol (14-methylpentadecanoyl, iso-C16) + phosphate in the cytosol. isohexadecanoyl-Phosphatidylglycerophosphate phosphohydrolase (EC 3.1.3.27), encoded by (WP_000154049.1 or A1SE_RS18560) or (WP_001256548.1 or A1SE_RS13350).
- CDP-1,2-diisohexadecanoylglycerol (14-methyl-pentadecanoyl, iso-C16) + L-serine -> CMP + H+ + Phosphatidylserine (14-methyl-pentadecanoyl, iso-C16) in the cytosol. isohexadecanoyl-CDPdiacylglycerol-serine O-phosphatidyltransferase (EC 2.7.8.8), encoded by A1SE_RS06710.
- H+ + Phosphatidylserine (14-methyl-pentadecanoyl, iso-C16) -> CO2 + Phosphatidylethanolamine (14-methyl-pentadecanoyl, iso-C16) in the cytosol. isohexadecanoyl-phosphatidylserine decarboxylase (EC 4.1.1.65), encoded by A1SE_RS23055.
- Glycerol 3-phosphate + fa11coa, Iso-C17:0 CoA Isoheptadecanoyl-CoA -> 1-isoheptadecanoyl-sn-glycerol 3-phosphate (15-methyl-hexadecanoyl, iso-C17) + CoA in the cytosol. isoheptadecanoyl-glycerol-3-phosphate O-acyltransferase (EC 2.3.1.15), encoded by (WP_001272796.1 or A1SE_RS23755) or (A1SE_RS03655 and A1SE_RS14515).
- 1-isoheptadecanoyl-sn-glycerol 3-phosphate (15-methyl-hexadecanoyl, iso-C17) + fa11coa, Iso-C17:0 CoA Isoheptadecanoyl-CoA -> CoA + 1,2-diisoheptadecanoyl-sn-glycerol 3-phosphate (15-methyl-hexadecanoyl, iso-C17) in the cytosol. isoheptadecanoyl-1-acylglycerol-3-phosphate O-acyltransferase (EC 2.3.1.51), encoded by A1SE_RS03905 or WP_001443202.1 or WP_000965712.1.
- CTP + H+ + 1,2-diisoheptadecanoyl-sn-glycerol 3-phosphate (15-methyl-hexadecanoyl, iso-C17) -> CDP-1,2-diisoheptadecanoylglycerol (15-methyl-hexadecanoyl, iso-C17) + Diphosphate in the cytosol. isoheptadecanoyl-phosphatidate cytidylyltransferase (EC 2.7.7.41), encoded by A1SE_RS12960 or WP_000922440.1 or A1SE_RS20955.
- CDP-1,2-diisoheptadecanoylglycerol (15-methyl-hexadecanoyl, iso-C17) + Glycerol 3-phosphate -> CMP + H+ + Phosphatidylglycerophosphate (15-methyl-hexadecanoyl, iso-C17) in the cytosol. isoheptadecanoyl-CDPdiacylglycerolsn-glycerol-3-phosphate 3-phosphatidyltransferase (EC 2.7.8.5), encoded by WP_001160187.1 or A1SE_RS12965 or A1SE_RS10490.
- H2O + Phosphatidylglycerophosphate (15-methyl-hexadecanoyl, iso-C17) -> Phosphatidylglycerol (15-methyl-hexadecanoyl, iso-C17) + phosphate in the cytosol. isoheptadecanoyl-Phosphatidylglycerophosphate phosphohydrolase (EC 3.1.3.27), encoded by (A1SE_RS18560 or WP_000154049.1) or (WP_001256548.1 or A1SE_RS13350).
- CDP-1,2-diisoheptadecanoylglycerol (15-methyl-hexadecanoyl, iso-C17) + L-serine -> CMP + H+ + Phosphatidylserine (15-methyl-hexadecanoyl, iso-C17) in the cytosol. isoheptadecanoyl-CDPdiacylglycerol-serine O-phosphatidyltransferase (EC 2.7.8.8), encoded by A1SE_RS06710.
- H+ + Phosphatidylserine (15-methyl-hexadecanoyl, iso-C17) -> CO2 + Phosphatidylethanolamine (15-methyl-hexadecanoyl, iso-C17) in the cytosol. isoheptadecanoyl-phosphatidylserine decarboxylase (EC 4.1.1.65), encoded by A1SE_RS23055.
- Glycerol 3-phosphate + NAD+ <-> Dihydroxyacetone phosphate + H+ + NADH in the cytosol. Glycerol-3-Phosphate Dehydrogenase (NAD) (EC 1.1.1.94), encoded by A1SE_RS00935 or A1SE_RS00935.
- Dihydroxyacetone phosphate + H2O -> glycerone + phosphate in the cytosol. Alkaline Phosphatase (EC 3.1.3.1), encoded by (WP_001180884.1 or WP_001304842.1 or A1SE_RS18725) or WP_000114254.1.
- Acyl coenzyme A + Dihydroxyacetone phosphate <-> 1-acylglycerone 3-phosphate(2-) + CoA + H+ in the cytosol. Acyl-CoA:glycerone-phosphate O-acyltransferase, encoded by WP_001122785.1_B or A1SE_RS02655 or A1SE_RS23930 or WP_001122785.1_A.
- Glycerol 3-phosphate + NADP+ -> Dihydroxyacetone phosphate + H+ + NADPH in the cytosol. glycerol-3-phosphate dehydrogenase (NADP) (EC 1.1.1.94), encoded by A1SE_RS00935 or A1SE_RS00935.
- Glycerol 3-phosphate + Ubiquinone-8 -> Dihydroxyacetone phosphate + Ubiquinol-8 in the cytosol. glycerol-3-phosphate dehydrogenase (ubiquinone-8) (EC 1.1.99.5), encoded by WP_000448156.1.
- Glycerol 3-phosphate + Menaquinone 8 -> Dihydroxyacetone phosphate + Menaquinol 8 in the cytosol. glycerol-3-phosphate dehydrogenase (menaquinone-8) (EC 1.1.99.5), encoded by A1SE_RS01905 or ((A1SE_RS08460 or WP_001209933.1) and A1SE_RS08465).
- 2-Demethylmenaquinone 8 + Glycerol 3-phosphate -> 2-Demethylmenaquinol 8 + Dihydroxyacetone phosphate in the cytosol. glycerol-3-phosphate dehydrogenase (demethylmenaquinone-8) (EC 1.1.99.5), encoded by A1SE_RS01905 or (A1SE_RS08465 and (WP_001209933.1 or A1SE_RS08460)).
- FAD + Glycerol 3-phosphate -> Dihydroxyacetone phosphate + FADH2 in the cytosol. glycerol 3 phosphate dehydrogenase FAD irreversible, encoded by (A1SE_RS08460 or WP_001209933.1) or A1SE_RS01905 or A1SE_RS08465 or WP_000448156.1.
- CDP-1,2-ditetradecanoylglycerol + L-serine -> CMP + H+ + phosphatidylserine (ditetradecanoyl, n-C14:0) in the cytosol. Phosphatidylserine syntase (n-C14:0) (EC 2.7.8.8), encoded by A1SE_RS06710.
- H+ + phosphatidylserine (ditetradecanoyl, n-C14:0) -> CO2 + phosphatidylethanolamine (ditetradecanoyl, n-C14:0) in the cytosol. Phosphatidylserine decarboxylase (n-C14:0) (EC 4.1.1.65), encoded by A1SE_RS23055.
- N-Acyl-L-amino acid + H2O <-> R total + H+ + L-2-Amino acid in the cytosol. N-Acyl-L-amino-acid amidohydrolase, encoded by WP_001277797.1.
- ATP + CoA + Pimelate -> AMP + Pimeloyl-CoA + Diphosphate in the cytosol. 6-carboxyhexanoate-CoA ligase (EC 6.2.1.14), no gene assigned.
- choline phosphate(1-) + CTP + H+ -> CDPcholine + Diphosphate in the cytosol. Choline Phosphate Cytididyltransferase (EC 2.7.7.15), encoded by WP_071594640.1.
- CTP + H+ + N-Trimethyl-2-aminoethylphosphonate -> CMP-N-trimethyl-2-aminoethylphosphonate + Diphosphate in the cytosol. Choline-Phosphate Cytidylyltransferase (EC 2.7.7.15), encoded by WP_071594640.1.
- 1,2-Diacyl-sn-glycerol (didodecanoyl, n-C12:0) + ATP -> ADP + H+ + 1,2-didodecanoyl-sn-glycerol 3-phosphate in the cytosol. diacylglycerol kinase (n-C12:0) (EC 2.7.1.107), encoded by A1SE_RS23750 or WP_000002907.1.
- 1,2-Diacyl-sn-glycerol (ditetradecanoyl, n-C14:0) + ATP -> ADP + H+ + 1,2-ditetradecanoyl-sn-glycerol 3-phosphate in the cytosol. diacylglycerol kinase (n-C14:0) (EC 2.7.1.107), encoded by WP_000002907.1 or A1SE_RS23750.
- 1,2-Diacyl-sn-glycerol (ditetradec-7-enoyl, n-C14:1) + ATP -> ADP + H+ + 1,2-ditetradec-7-enoyl-sn-glycerol 3-phosphate in the cytosol. diacylglycerol kinase (n-C14:1) (EC 2.7.1.107), encoded by WP_000002907.1 or A1SE_RS23750.
- 1,2-Diacyl-sn-glycerol (dihexadecanoyl, n-C16:0) + ATP -> ADP + H+ + 1,2-dihexadecanoyl-sn-glycerol 3-phosphate in the cytosol. diacylglycerol kinase (n-C16:0) (EC 2.7.1.107), encoded by WP_000002907.1 or A1SE_RS23750.
- 1,2-Diacyl-sn-glycerol (dihexadec-9-enoyl, n-C16:1) + ATP -> ADP + H+ + 1,2-dihexadec-9-enoyl-sn-glycerol 3-phosphate in the cytosol. diacylglycerol kinase (n-C16:1) (EC 2.7.1.107), encoded by A1SE_RS23750 or WP_000002907.1.
- 1,2-Diacyl-sn-glycerol (dioctadecanoyl, n-C18:0) + ATP -> ADP + H+ + 1,2-dioctadecanoyl-sn-glycerol 3-phosphate in the cytosol. diacylglycerol kinase (n-C18:0) (EC 2.7.1.107), encoded by A1SE_RS23750 or WP_000002907.1.
- 1,2-Diacyl-sn-glycerol (dioctadec-11-enoyl, n-C18:1) + ATP -> ADP + H+ + 1,2-dioctadec-11-enoyl-sn-glycerol 3-phosphate in the cytosol. diacylglycerol kinase (n-C18:1) (EC 2.7.1.107), encoded by A1SE_RS23750 or WP_000002907.1.
- (2-Aminoethyl)phosphonate + CTP + H+ -> CMP-2-aminoethylphosphonate + Diphosphate in the cytosol. Ethanolamine-Phosphate Cytidylyltransferase (EC 2.7.7.14), encoded by A1SE_RS17665.
- sn-Glycero-3-phosphocholine + H2O -> Choline + Glycerol 3-phosphate + H+ in the cytosol. Glycerophosphodiester Phosphodiesterase (Glycerophosphocholine) (EC 3.1.4.2, 3.1.4.46), encoded by (A1SE_RS01755 or WP_000779093.1 or WP_000073572.1) or A1SE_RS08475.
- Choline + NADP+ <-> betaine aldehyde + H+ + NADPH in the cytosol. Choline dehydrogenase (NADP), encoded by WP_000737369.1 or A1SE_RS13535 or A1SE_RS18905 or WP_000234746.1 or A1SE_RS20145 or A1SE_RS01030 or A1SE_RS17490 or WP_001528388.1 or A1SE_RS12645 or A1SE_RS22510.
- cholesterol + Phosphatidylcholine -> lysophosphatidylcholine + cholesterol ester in the cytosol. Phosphatidylcholine:Sterol O-Acyltransferase (EC 2.3.1.43), encoded by WP_000638120.1 or A1SE_RS16800 or WP_000524962.1.
- 2-Acyl-Sn-Glycero-3-Phosphocholine <-> lysophosphatidylcholine in the cytosol. Lysolecithin 2,3-acylmutase, encoded by WP_000071137.1 or A1SE_RS03130.
- 1,2-Dianteisoheptadecanoyl-sn-glycerol + ATP -> ADP + H+ + 1,2-dianteisoheptadecanoyl-sn-glycerol 3-phosphate (14-methyl-hexadecanoyl, anteiso-C17) in the cytosol. anteisoheptadecanoyl-Diacylglycerol kinase (EC 2.7.1.107), encoded by A1SE_RS23750 or WP_000002907.1.
- 1,2-Dianteisopentadecanoyl-sn-glycerol + ATP -> ADP + H+ + 1,2-dianteisopentadecanoyl-sn-glycerol 3-phosphate (12-methyl-tetradecanoyl, anteiso-C15) in the cytosol. anteisopentadecanoyl-Diacylglycerol kinase (EC 2.7.1.107), encoded by A1SE_RS23750 or WP_000002907.1.
- 1,2-Diisoheptadecanoyl-sn-glycerol + ATP -> ADP + H+ + 1,2-diisoheptadecanoyl-sn-glycerol 3-phosphate (15-methyl-hexadecanoyl, iso-C17) in the cytosol. isoheptadecanoyl-Diacylglycerol kinase (EC 2.7.1.107), encoded by WP_000002907.1 or A1SE_RS23750.
- 1,2-Diisohexadecanoyl-sn-glycerol + ATP -> ADP + H+ + 1,2-diisohexadecanoyl-sn-glycerol 3-phosphate (14-methyl-pentadecanoyl, iso-C16) in the cytosol. isohexadecanoyl-Diacylglycerol kinase (EC 2.7.1.107), encoded by WP_000002907.1 or A1SE_RS23750.
- 1,2-Diisopentadecanoyl-sn-glycerol + ATP -> ADP + H+ + 1,2-diisopentadecanoyl-sn-glycerol 3-phosphate (13-methyl-tetradecanoyl, iso-C15) in the cytosol. isopentadecanoyl-Diacylglycerol kinase (EC 2.7.1.107), encoded by WP_000002907.1 or A1SE_RS23750.
- 1,2-Diisotetradecanoyl-sn-glycerol + ATP -> ADP + H+ + 1,2-diisotetradecanoyl-sn-glycerol 3-phosphate (12-methyl-tridecanoyl, iso-C14) in the cytosol. isotetradecanoyl-Diacylglycerol kinase (EC 2.7.1.107), encoded by WP_000002907.1 or A1SE_RS23750.
- 1-Acyl-sn-glycero-3-phosphoethanolamine (n-C12:0) + H2O -> laurate + sn-Glycero-3-phosphoethanolamine + H+ in the cytosol. Lysophospholipase L1 (2-acylglycerophosphoethanolamine, n-C12:0) (EC 3.1.1.5), encoded by A1SE_RS20505 or WP_000487654.1.
- sn-Glycero-3-phosphoethanolamine + H2O -> Ethanolamine + Glycerol 3-phosphate + H+ in the cytosol. Glycerophosphodiester phosphodiesterase (Glycerophosphoethanolamine) (EC 3.1.4.46), encoded by (A1SE_RS01755 or WP_000779093.1 or WP_000073572.1) or A1SE_RS08475.
- 1-Acyl-sn-glycero-3-phosphoethanolamine (n-C14:0) + H2O -> sn-Glycero-3-phosphoethanolamine + H+ + tetradecanoate (n-C14:0) in the cytosol. Lysophospholipase L1 (2-acylglycerophosphoethanolamine, n-C14:0) (EC 3.1.1.5), encoded by A1SE_RS20505 or WP_000487654.1.
- 1-Acyl-sn-glycero-3-phosphoethanolamine (n-C14:1) + H2O -> sn-Glycero-3-phosphoethanolamine + H+ + tetradecenoate (n-C14:1) in the cytosol. Lysophospholipase L1 (2-acylglycerophosphoethanolamine, n-C14:1) (EC 3.1.1.5), encoded by WP_000487654.1 or A1SE_RS20505.
- 1-Acyl-sn-glycero-3-phosphoethanolamine (n-C16:0) + H2O -> sn-Glycero-3-phosphoethanolamine + H+ + Hexadecanoate (n-C16:0) in the cytosol. Lysophospholipase L1 (2-acylglycerophosphoethanolamine, n-C16:0) (EC 3.1.1.5), encoded by A1SE_RS20505 or WP_000487654.1.
- 1-Acyl-sn-glycero-3-phosphoethanolamine (n-C16:1) + H2O -> sn-Glycero-3-phosphoethanolamine + H+ + Hexadecenoate (n-C16:1) in the cytosol. Lysophospholipase L1 (2-acylglycerophosphoethanolamine, n-C16:1) (EC 3.1.1.5), encoded by A1SE_RS20505 or WP_000487654.1.
- 1-Acyl-sn-glycero-3-phosphoethanolamine (n-C18:0) + H2O -> sn-Glycero-3-phosphoethanolamine + H+ + octadecanoate (n-C18:0) in the cytosol. Lysophospholipase L1 (2-acylglycerophosphoethanolamine, n-C18:0) (EC 3.1.1.5), encoded by WP_000487654.1 or A1SE_RS20505.
- 1-Acyl-sn-glycero-3-phosphoethanolamine (n-C18:1) + H2O -> sn-Glycero-3-phosphoethanolamine + H+ + octadecenoate (n-C18:1) in the cytosol. Lysophospholipase L1 (2-acylglycerophosphoethanolamine, n-C18:1) (EC 3.1.1.5), encoded by WP_000487654.1 or A1SE_RS20505.
- 1-Acyl-sn-glycero-3-phosphoglycerol (n-C12:0) + H2O -> laurate + Glycerophosphoglycerol + H+ in the cytosol. Lysophospholipase L1 (2-acylglycerophosphoglycerol, n-C12:0) (EC 3.1.1.5), encoded by A1SE_RS20505 or WP_000487654.1.
- Glycerophosphoglycerol + H2O -> Glycerol 3-phosphate + Glycerol + H+ in the cytosol. Glycerophosphodiester phosphodiesterase (Glycerophosphoglycerol) (EC 3.1.4.46), encoded by (WP_000779093.1 or WP_000073572.1 or A1SE_RS01755) or A1SE_RS08475.
- 1-Acyl-sn-glycero-3-phosphoglycerol (n-C14:0) + H2O -> Glycerophosphoglycerol + H+ + tetradecanoate (n-C14:0) in the cytosol. Lysophospholipase L1 (2-acylglycerophosphoglycerol, n-C14:0) (EC 3.1.1.5), encoded by A1SE_RS20505 or WP_000487654.1.
- 1-Acyl-sn-glycero-3-phosphoglycerol (n-C14:1) + H2O -> Glycerophosphoglycerol + H+ + tetradecenoate (n-C14:1) in the cytosol. Lysophospholipase L1 (2-acylglycerophosphoglycerol, n-C14:1) (EC 3.1.1.5), encoded by A1SE_RS20505 or WP_000487654.1.
- 1-Acyl-sn-glycero-3-phosphoglycerol (n-C16:0) + H2O -> Glycerophosphoglycerol + H+ + Hexadecanoate (n-C16:0) in the cytosol. Lysophospholipase L1 (2-acylglycerophosphoglycerol, n-C16:0) (EC 3.1.1.5), encoded by A1SE_RS20505 or WP_000487654.1.
- 1-Acyl-sn-glycero-3-phosphoglycerol (n-C16:1) + H2O -> Glycerophosphoglycerol + H+ + Hexadecenoate (n-C16:1) in the cytosol. Lysophospholipase L1 (2-acylglycerophosphoglycerol, n-C16:1) (EC 3.1.1.5), encoded by WP_000487654.1 or A1SE_RS20505.
- 1-Acyl-sn-glycero-3-phosphoglycerol (n-C18:0) + H2O -> Glycerophosphoglycerol + H+ + octadecanoate (n-C18:0) in the cytosol. Lysophospholipase L1 (2-acylglycerophosphoglycerol, n-C18:0) (EC 3.1.1.5), encoded by A1SE_RS20505 or WP_000487654.1.
- 1-Acyl-sn-glycero-3-phosphoglycerol (n-C18:1) + H2O -> Glycerophosphoglycerol + H+ + octadecenoate (n-C18:1) in the cytosol. Lysophospholipase L1 (2-acylglycerophosphoglycerol, n-C18:1) (EC 3.1.1.5), encoded by WP_000487654.1 or A1SE_RS20505.
- 2-dodecanoyl-sn-glycerol 3-phosphate + H2O -> laurate + Glycerol 3-phosphate + 2 H+ in the cytosol. Lysophospholipase L2 (2-acylglycerophosphotidate, n-C12:0) (EC 3.1.1.5), encoded by A1SE_RS20505 or WP_000487654.1.
- 2-tetradecanoyl-sn-glycerol 3-phosphate + H2O -> Glycerol 3-phosphate + 2 H+ + tetradecanoate (n-C14:0) in the cytosol. Lysophospholipase L2 (2-acylglycerophosphotidate, n-C14:0) (EC 3.1.1.5), encoded by WP_000487654.1 or A1SE_RS20505.
- 2-tetradec-7-enoyl-sn-glycerol 3-phosphate + H2O -> Glycerol 3-phosphate + 2 H+ + tetradecenoate (n-C14:1) in the cytosol. Lysophospholipase L2 (2-acylglycerophosphotidate, n-C14:1) (EC 3.1.1.5), encoded by A1SE_RS20505 or WP_000487654.1.
- 2-hexadecanoyl-sn-glycerol 3-phosphate + H2O -> Glycerol 3-phosphate + 2 H+ + Hexadecanoate (n-C16:0) in the cytosol. Lysophospholipase L2 (2-acylglycerophosphotidate, n-C16:0) (EC 3.1.1.5), encoded by WP_000487654.1 or A1SE_RS20505.
- 2-hexadec-9-enoyl-sn-glycerol 3-phosphate + H2O -> Glycerol 3-phosphate + 2 H+ + Hexadecenoate (n-C16:1) in the cytosol. Lysophospholipase L2 (2-acylglycerophosphotidate, n-C16:1) (EC 3.1.1.5), encoded by A1SE_RS20505 or WP_000487654.1.
- 2-octadecanoyl-sn-glycerol 3-phosphate + H2O -> Glycerol 3-phosphate + 2 H+ + octadecanoate (n-C18:0) in the cytosol. Lysophospholipase L2 (2-acylglycerophosphotidate, n-C18:0) (EC 3.1.1.5), encoded by A1SE_RS20505 or WP_000487654.1.
- 2-octadec-11-enoyl-sn-glycerol 3-phosphate + H2O -> Glycerol 3-phosphate + 2 H+ + octadecenoate (n-C18:1) in the cytosol. Lysophospholipase L2 (2-acylglycerophosphotidate, n-C18:1) (EC 3.1.1.5), encoded by WP_000487654.1 or A1SE_RS20505.
- 2-Acyl-sn-glycero-3-phosphoethanolamine (n-C12:0) + H2O -> laurate + sn-Glycero-3-phosphoethanolamine + H+ in the cytosol. Lysophospholipase L2 (2-acylglycerophosphoethanolamine, n-C12:0) (EC 3.1.1.5), encoded by WP_000487654.1 or A1SE_RS20505.
- 2-Acyl-sn-glycero-3-phosphoethanolamine (n-C14:0) + H2O -> sn-Glycero-3-phosphoethanolamine + H+ + tetradecanoate (n-C14:0) in the cytosol. Lysophospholipase L2 (2-acylglycerophosphoethanolamine, n-C14:0) (EC 3.1.1.5), encoded by A1SE_RS20505 or WP_000487654.1.
- 2-Acyl-sn-glycero-3-phosphoethanolamine (n-C14:1) + H2O -> sn-Glycero-3-phosphoethanolamine + H+ + tetradecenoate (n-C14:1) in the cytosol. Lysophospholipase L2 (2-acylglycerophosphoethanolamine, n-C14:1) (EC 3.1.1.5), encoded by WP_000487654.1 or A1SE_RS20505.
- 2-Acyl-sn-glycero-3-phosphoethanolamine (n-C16:0) + H2O -> sn-Glycero-3-phosphoethanolamine + H+ + Hexadecanoate (n-C16:0) in the cytosol. Lysophospholipase L2 (2-acylglycerophosphoethanolamine, n-C16:0) (EC 3.1.1.5), encoded by A1SE_RS20505 or WP_000487654.1.
- 2-Acyl-sn-glycero-3-phosphoethanolamine (n-C16:1) + H2O -> sn-Glycero-3-phosphoethanolamine + H+ + Hexadecenoate (n-C16:1) in the cytosol. Lysophospholipase L2 (2-acylglycerophosphoethanolamine, n-C16:1) (EC 3.1.1.5), encoded by A1SE_RS20505 or WP_000487654.1.
- 2-Acyl-sn-glycero-3-phosphoethanolamine (n-C18:0) + H2O -> sn-Glycero-3-phosphoethanolamine + H+ + octadecanoate (n-C18:0) in the cytosol. Lysophospholipase L2 (2-acylglycerophosphoethanolamine, n-C18:0) (EC 3.1.1.5), encoded by A1SE_RS20505 or WP_000487654.1.
- 2-Acyl-sn-glycero-3-phosphoethanolamine (n-C18:1) + H2O -> sn-Glycero-3-phosphoethanolamine + H+ + octadecenoate (n-C18:1) in the cytosol. Lysophospholipase L2 (2-acylglycerophosphoethanolamine, n-C18:1) (EC 3.1.1.5), encoded by WP_000487654.1 or A1SE_RS20505.
- 2-Acyl-sn-glycero-3-phosphoglycerol (n-C12:0) + H2O -> laurate + Glycerophosphoglycerol + H+ in the cytosol. Lysophospholipase L2 (2-acylglycerophosphoglycerol, n-C12:0) (EC 3.1.1.5), encoded by WP_000487654.1 or A1SE_RS20505.
- 2-Acyl-sn-glycero-3-phosphoglycerol (n-C14:0) + H2O -> Glycerophosphoglycerol + H+ + tetradecanoate (n-C14:0) in the cytosol. Lysophospholipase L2 (2-acylglycerophosphoglycerol, n-C14:0) (EC 3.1.1.5), encoded by A1SE_RS20505 or WP_000487654.1.
- 2-Acyl-sn-glycero-3-phosphoglycerol (n-C14:1) + H2O -> Glycerophosphoglycerol + H+ + tetradecenoate (n-C14:1) in the cytosol. Lysophospholipase L2 (2-acylglycerophosphoglycerol, n-C14:1) (EC 3.1.1.5), encoded by WP_000487654.1 or A1SE_RS20505.
- 2-Acyl-sn-glycero-3-phosphoglycerol (n-C16:0) + H2O -> Glycerophosphoglycerol + H+ + Hexadecanoate (n-C16:0) in the cytosol. Lysophospholipase L2 (2-acylglycerophosphoglycerol, n-C16:0) (EC 3.1.1.5), encoded by WP_000487654.1 or A1SE_RS20505.
- 2-Acyl-sn-glycero-3-phosphoglycerol (n-C16:1) + H2O -> Glycerophosphoglycerol + H+ + Hexadecenoate (n-C16:1) in the cytosol. Lysophospholipase L2 (2-acylglycerophosphoglycerol, n-C16:1) (EC 3.1.1.5), encoded by A1SE_RS20505 or WP_000487654.1.
- 2-Acyl-sn-glycero-3-phosphoglycerol (n-C18:0) + H2O -> Glycerophosphoglycerol + H+ + octadecanoate (n-C18:0) in the cytosol. Lysophospholipase L2 (2-acylglycerophosphoglycerol, n-C18:0) (EC 3.1.1.5), encoded by A1SE_RS20505 or WP_000487654.1.
- 2-Acyl-sn-glycero-3-phosphoglycerol (n-C18:1) + H2O -> Glycerophosphoglycerol + H+ + octadecenoate (n-C18:1) in the cytosol. Lysophospholipase L2 (2-acylglycerophosphoglycerol, n-C18:1) (EC 3.1.1.5), encoded by WP_000487654.1 or A1SE_RS20505.
- H2O + Serine phosphoethanolamine <-> O-phosphonatoethanaminium(1-) + H+ + L-serine in the cytosol. Serine-phosphoethanolamine ethanolaminephosphohydrolase, encoded by A1SE_RS03805.
- CTP + O-phosphonatoethanaminium(1-) + H+ -> CDP-ethanolamine(1-) + Diphosphate in the cytosol. Phosphoethanolamine Cytidyltransferase (EC 2.7.7.14), encoded by A1SE_RS17665.
- 1-alkyl 2-acylglycerol + CDP-ethanolamine(1-) + H+ -> 1-alkyl 2-acylglycerol 3-phosphoethanolamine + CMP + H2O in the cytosol. Alkyl Acylglycerol Phosphoethanolamine Transferase, encoded by WP_000964134.1 or A1SE_RS21405.
- S-Adenosyl-L-methionine + O-phosphonatoethanaminium(1-) <-> N-methylethanolaminium phosphate(1-) + S-Adenosyl-L-homocysteine + H+ in the cytosol. S-Adenosyl-L-Methionine:Ethanolamine-Phosphate N-Methyltransferase (EC 2.1.1.103), encoded by WP_000139091.1.
- N-methylethanolaminium phosphate(1-) + CTP + H+ <-> CDP-N-methylethanolamine + Diphosphate in the cytosol. CTP:N-methylethanolamine-phosphate cytidylyltransferase, encoded by A1SE_RS06095 or WP_000246149.1.